Glycine, serine and threonine metabolism in an organism or community that the file does not name
Subsystem of iBsu1103 (opencobra/m_model_collection), a genome-scale metabolic model of an organism or community that the file does not name. It holds 24 reactions and 25 genes.
The model file names no subsystems; reactions are grouped by the subsystem or pathway that their identifiers have in BiGG, VMH, KEGG or MetaCyc, so a group may be only a fragment of its pathway.

1. L-Homoserine:NADP+ oxidoreductase, EC 1.1.1.3
   L-Homoserine + NADP <-> NADPH + H+ + L-Aspartate4-semialdehyde  (cytosol)
   Genes: peg.3232 [peg_DOT_3232]

2. L-Homoserine:NAD+ oxidoreductase, EC 1.1.1.3
   NAD + L-Homoserine <-> NADH + H+ + L-Aspartate4-semialdehyde  (cytosol)
   Genes: peg.3232 [peg_DOT_3232]

3. D-Glycerate:NADP+ 2-oxidoreductase, EC 1.1.1.26, 1.1.1.29, 1.1.1.81
   NAD + Glycerate <-> NADH + H+ + Hydroxypyruvate  (cytosol)
   Genes: peg.1860 [peg_DOT_1860]

4. D-Glycerate:NADP+ 2-oxidoreductase, EC 1.1.1.79, 1.1.1.81
   Glycerate + NADP <-> NADPH + H+ + Hydroxypyruvate  (cytosol)
   Genes: peg.1860 [peg_DOT_1860]

5. L-Serine:pyruvate aminotransferase, EC 2.6.1.51
   Pyruvate + L-Serine <-> L-Alanine + Hydroxypyruvate  (cytosol)
   Genes: peg.3258 [peg_DOT_3258]

6. L-Cystathionine Lysteine-lyase (deaminating), EC 4.4.1.1
   Cystathionine + H2O -> 2-Oxobutyrate + NH3 + L-Cysteine  (cytosol)
   Genes: peg.2728 [peg_DOT_2728]

7. 3-Phosphoserine:2-oxoglutarate aminotransferase, EC 2.6.1.52
   phosphoserine + 2-Oxoglutarate <-> 3-Phosphonooxypyruvate + L-Glutamate  (cytosol)
   Genes: peg.1002 [peg_DOT_1002]

8. 3-Phospho-D-glycerate:NAD+ 2-oxidoreductase, EC 1.1.1.95
   NAD + 3-Phosphoglycerate <-> 3-Phosphonooxypyruvate + NADH + H+  (cytosol)
   Genes: peg.2311 [peg_DOT_2311]

9. ATP:L-homoserine O-phosphotransferase, EC 2.7.1.39
   ATP + L-Homoserine <-> O-Phospho-L-homoserine + ADP  (cytosol)
   Genes: peg.3230 [peg_DOT_3230]

10. O-Phospho-L-homoserine phospho-lyase (adding water), EC 4.2.3.1, 4.2.99.2
   H2O + O-Phospho-L-homoserine -> L-Threonine + H+ + Phosphate  (cytosol)
   Genes: peg.3231 [peg_DOT_3231]

11. L-threonine ammonia-lyase, EC 4.3.1.19
   L-Threonine -> 2-Oxobutyrate + NH3  (cytosol)
   Genes: peg.2183 [peg_DOT_2183]

12. L-Threonine:NAD+ oxidoreductase, EC 1.1.1.103
   NAD + L-Threonine <-> NADH + L-2-Amino-acetoacetate + H+  (cytosol)
   Genes: peg.1702 [peg_DOT_1702]

13. Succinyl-CoA:glycine C-succinyl-transferase(decarboxylating), EC 2.3.1.29
   Glycine + Acetyl-CoA <-> CoA + L-2-Amino-acetoacetate  (cytosol)
   Genes: peg.1703 [peg_DOT_1703]

14. 5,10-Methylenetetrahydrofolate:glycine hydroxymethyltransferase, EC 2.1.2.1
   5-10-Methylenetetrahydrofolate + H2O + Glycine <-> L-Serine + Tetrahydrofolate  (cytosol)
   Genes: peg.3697 [peg_DOT_3697]

15. L-serine ammonia-lyase, EC 4.2.1.13, 4.3.1.17, 4.3.1.19
   L-Serine -> Pyruvate + NH3  (cytosol)
   Genes: peg.1587 [peg_DOT_1587] and peg.1588 [peg_DOT_1588]

16. L-Serine hydro-lyase (adding indoleglycerol-phosphate), EC 4.2.1.20
   Indoleglycerol phosphate + L-Serine <-> Glyceraldehyde3-phosphate + L-Tryptophan + H2O  (cytosol)
   Genes: peg.2267 [peg_DOT_2267] and peg.2268 [peg_DOT_2268]

17. p-Cumic alcohol:NADP+ oxidoreductase, EC 1.2.1.8
   Betaine aldehyde + NADP + H2O <-> NADPH + BET + 2 H+  (cytosol)
   Genes: peg.3109 [peg_DOT_3109]

18. p-cumic alcohol:NAD+ oxidoreductase, EC 1.2.1.8
   NAD + Betaine aldehyde + H2O <-> NADH + BET + 2 H+  (cytosol)
   Genes: peg.3109 [peg_DOT_3109]

19. D-serine ammonia-lyase, EC 4.3.1.18
   D-Serine -> Pyruvate + NH3  (cytosol)
   Genes: peg.2382 [peg_DOT_2382]

20. ATP:L-aspartate 4-phosphotransferase, EC 2.7.2.4
   ATP + L-Aspartate + H+ <-> ADP + 4-Phospho-L-aspartate  (cytosol)
   Genes: peg.1679 [peg_DOT_1679] or peg.2850 [peg_DOT_2850] or peg.380 [peg_DOT_380]

21. L-Aspartate-4-semialdehyde:NADP+ oxidoreductase (phosphorylating), EC 1.2.1.11
   NADPH + 4-Phospho-L-aspartate -> L-Aspartate4-semialdehyde + NADP + Phosphate  (cytosol)
   Genes: peg.1678 [peg_DOT_1678]

22. ATP:(R)-glycerate 3-phosphotransferase, EC 2.7.1.31
   Glycerate + ATP <-> 3-Phosphoglycerate + ADP  (cytosol)
   Genes: peg.4010 [peg_DOT_4010]

23. L-O-Phosphoserine phosphohydrolase, EC 3.1.3.3
   phosphoserine + H2O -> L-Serine + H+ + Phosphate  (cytosol)
   Genes: peg.474 [peg_DOT_474]

24. Aminoacetic acid:oxygen oxidoreductase (deaminating), EC 1.4.3.19, 1.4.3.2, 1.4.3.3
   Glycine + O2 + H2O -> Glyoxalate + H2O2 + NH3  (cytosol)
   Genes: peg.1168 [peg_DOT_1168]

Genes: peg.3232, peg.1860, peg.2311, peg.2728, peg.1002, peg.3230, peg.2183, peg.3697, peg.3231, peg.3109, peg.2382, peg.1587, peg.1588, peg.1703, peg.1679, peg.2850, peg.380, peg.2267, peg.2268, peg.4010, peg.1678, peg.3258, peg.1702, peg.474, peg.1168